AGORA2 Bacillus cereus R309803, a genome-scale metabolic model of Bacillus cereus R309803: subsystems with one or two reactions

D-Arginine and D-ornithine metabolism
- 2-Oxocarboxylate + D-arginine <-> 5-Guanidino-2-oxopentanoate + D-Amino acid + H+ in the cytosol. D-Arginine:2-oxoglutarate aminotransferase, encoded by WP_001149039.1 or WP_000312971.1.
- 2-Oxocarboxylate + D-ornithinium(1+) <-> 5-amino-2-oxopentanoic acid + D-Amino acid + H+ in the cytosol. D-Ornithine:2-oxoglutarate aminotransferase, encoded by WP_001149039.1 or WP_000312971.1.

Toluene degradation
- (Hydroxymethylphenyl)succinyl-CoA + NAD+ <-> Benzoylsuccinyl-CoA + H+ + NADH in the cytosol. (3S)-3-Hydroxyacyl-CoA:NAD+ oxidoreductase, encoded by BCERE0009_RS23780 or BCERE0009_RS13715 or WP_000486397.1.
- 4-Methylmuconolactone <-> 3-Methylmuconolactone in the cytosol. 4-Carboxymethyl-4-methylbut-2-en-1,4-olide methylmutase, encoded by WP_000839367.1.

Carbon fixation pathways in prokaryotes
- 3-hydroxypropanoyl-CoA(4-) <-> H2O + acryloyl-CoA(4-) in the cytosol. 3-Hydroxypropionyl-CoA hydro-lyase, encoded by WP_033665267.1 or WP_000029174.1 or WP_000454183.1 or WP_000428758.1 or WP_000914178.1 or BCERE0009_RS20735.
- 3-hydroxypropanoyl-CoA(4-) + ADP + phosphate <-> 3-hydroxypropionate + ATP + CoA in the cytosol. 3-Hydroxypropionyl-CoA Synthatase, encoded by BCERE0009_RS10590 or WP_000134904.1.

Glycine, serine and threonine metabolism
- 2-Aminobut-2-enoate + H2O <-> 2-Oxobutanoate + Ammonium in the cytosol. 2-Aminobut-2-enoate aminohydrolase (spontaneous), encoded by WP_001054063.1.

Tropane, piperidine and pyridine alkaloid biosynthesis
- Acetyl-CoA + Pseudotropine <-> Acetylpseudotropine + CoA in the cytosol. acetyl-CoA:pseudotropine O-acetyltransferase, encoded by BCERE0009_RS18640 or WP_000763071.1.
- Acyl coenzyme A + Pseudotropine <-> CoA + H+ + O-Acylpseudotropine in the cytosol. acyl-CoA:pseudotropine O-acyltransferase, encoded by BCERE0009_RS18640 or WP_000763071.1.

Phosphonate and phosphinate metabolism
- (2-Aminoethyl)phosphonate + Pyruvate -> L-alanine + Phosphonoacetaldehyde in the cytosol. 2 aminoethylphosphonate pyruvate transaminase (EC 2.6.1.37), encoded by BCERE0009_RS06030.

Indole alkaloid biosynthesis
- 17-O-Acetylnorajmaline + NADP+ <-> 1,2-Dihydrovomilenine + 2 H+ + NADPH in the cytosol. 17-O-acetylnorajmaline:NADP+ oxidoreductase, encoded by WP_000272174.1 or WP_000283327.1.

Atrazine degradation
- Biuret + H2O <-> Allophanate + Ammonium in the cytosol. biuret amidohydrolase, encoded by BCERE0009_RS17850 or BCERE0009_RS18385 or WP_000957071.1 or WP_000279467.1.
- Biuret + H2O + H+ <-> CO2 + Ammonium + Urea in the cytosol. Biuret amidohydrolase, encoded by BCERE0009_RS17850 or WP_000957071.1 or WP_000279467.1 or BCERE0009_RS18385.

C5-branched dibasic acid metabolism
- (3S)-Citryl-CoA <-> Acetyl-CoA + H+ + Oxaloacetate in the cytosol. (3S)-citryl-CoA oxaloacetate-lyase (acetyl-CoA-forming), encoded by BCERE0009_RS00315.

Oxidative phosphorylation
- 4 H+ [cytosol] + 0.5 O2 [cytosol] + Ubiquinol-8 [cytosol] -> H2O [cytosol] + 4 H+ [extracellular space] + Ubiquinone-8 [cytosol]. Cytochrome Cbb3 oxidase (Ubiquinol) (EC 1.10.3.10), encoded by 526968.3.4081_8.peg or 526968.3.4082_7.peg or 526968.3.4083_6.peg or 526968.3.4084_5.peg.
- H2O + Diphosphate -> H+ + 2 phosphate in the cytosol. Inorganic Diphosphatase (EC 3.6.1.1), encoded by WP_000416872.1 or BCERE0009_RS11690.

Nicotine degradation
- 2,3-Dimethylmalate <-> Propionate + Pyruvate in the cytosol. 2,3-Dimethylmalate pyruvate-lyase, encoded by WP_000963888.1.

tRNA Charging
- L-Glutamyl-tRNA(Glu) + H+ + NADPH -> L-Glutamate 1-semialdehyde + NADP+ + tRNA (Glu) in the cytosol. glutamyl-tRNA reductase (EC 1.2.1.70), encoded by BCERE0009_RS21200 or WP_000547871.1.
- ATP + L-glutamate + tRNA (Glu) -> AMP + L-Glutamyl-tRNA(Glu) + Diphosphate in the cytosol. Glutamyl-tRNA synthetase (EC 6.1.1.17), encoded by BCERE0009_RS00665.

Arachidonic acid metabolism
- 5(S)-HPETE(1-) + 2 Reduced glutathione -> 5(S)-HETE + Oxidized glutathione + H2O in the cytosol. Glutathione Peroxidase (EC 1.11.1.9), encoded by WP_000158180.1.

Biosynthesis of siderophore group nonribosomal peptides
- H2O + Isochorismate -> 2,3-Dihydro-2,3-dihydroxybenzoate + Pyruvate in the cytosol. isochorismatase (EC 3.3.2.1), encoded by BCERE0009_RS13265 or BCERE0009_RS24115 or BCERE0009_RS01415 or WP_001006710.1 or WP_000184660.1 or WP_000844902.1 or WP_000806330.1 or BCERE0009_RS07480 or BCERE0009_RS13270 or WP_000709856.1 or WP_000816777.1 or WP_000798740.1 or BCERE0009_RS07290 or WP_000589748.1 or WP_001007293.1.
- Isochorismate -> Pyruvate + Salicylic acid, o-Hydroxybenzoic acid in the cytosol. Isochorismate pyruvate-lyase (salicylate-forming) (EC 4.1.99.-), encoded by BCERE0009_RS20070 or WP_000802105.1.

Taurine and hypotaurine metabolism
- L-cysteate(1-) + H+ -> CO2 + Taurine in the cytosol. 3-Sulfoalanine Carboxy-Lyase (EC 4.1.1.15, 4.1.1.29), encoded by BCERE0009_RS18320 or WP_000084893.1 or WP_001075288.1.
- L-arginine + Taurine <-> Ornithine + Taurocyamine in the cytosol. L-arginine:taurine amidinotransferase, encoded by BCERE0009_RS02930 or BCERE0009_RS15320.

Histone phosphorylation
- Protein serine <-> [Protein]-D-serine in the cytosol. [Protein]-L-serine epimerase, encoded by WP_000774003.1 or WP_000109695.1 or BCERE0009_RS03240 or BCERE0009_RS21050.
- ATP + Protein histidine -> ADP + H+ + Protein N-pros-phosphohistidine in the cytosol. ATP:protein-L-histidine N(pi)-phosphotransferase, encoded by BCERE0009_RS21935 or WP_000034569.1.

Limonene and pinene degradation
- cis-2-Methyl-5-isopropylhexa-2,5-dienal + H2O + NAD+ <-> cis-2-Methyl-5-isopropylhexa-2,5-dienoic acid + 2 H+ + NADH in the cytosol. cis-2-Methyl-5-isopropylhexa-2,5-dienal dehydrogenase, encoded by WP_001290614.1 or BCERE0009_RS17515 or BCERE0009_RS10940 or WP_000414854.1.
- H2O + NAD+ + trans-2-Methyl-5-isopropylhexa-2,5-dienal <-> 2 H+ + NADH + trans-2-Methyl-5-isopropylhexa-2,5-dienoic acid in the cytosol. trans-2-Methyl-5-isopropylhexa-2,5-dienal dehydrogenase, encoded by BCERE0009_RS10940 or BCERE0009_RS17515 or WP_001290614.1 or WP_000414854.1.

Primary amine metabolism
- H2O + N-Methyl-2-oxoglutaramate <-> 2-Oxoglutarate + methylammonium in the cytosol. N-Methyl-2-oxoglutaramate methylamidohydrolase, encoded by WP_000759431.1 or WP_000875346.1 or WP_000405666.1.

Naphthalene degradation
- 2-Methylnaphthalene + Fumarate -> Naphthyl-2-methyl-succinic acid in the cytosol. Spore photoproduct lyase (EC 4.1.99.-), encoded by WP_000802105.1 or BCERE0009_RS20070.
- Naphthyl-2-methyl-succinic acid + Succinyl-CoA <-> Naphthyl-2-methyl-succinyl-CoA + Succinate in the cytosol. Acetyl-CoA:acetoacetyl-CoA transferase, alpha subunit (EC 2.8.3.8) (EC 2.8.3.-), encoded by BCERE0009_RS09620 and BCERE0009_RS09615.

Cyanoamino acid metabolism
- (Z)-Phenylacetaldehyde oxime <-> Benzyl cyanide + H2O in the cytosol. (Z)-phenylacetaldehyde-oxime hydro-lyase, encoded by BCERE0009_RS01145 or WP_000390588.1 or WP_033665471.1 or BCERE0009_RS09485.

Aminophosphonate metabolism
- H2O + Phosphonoacetaldehyde -> Acetaldehyde + phosphate in the cytosol. phosphonoacetaldehyde hydrolase (EC 3.11.1.1), encoded by BCERE0009_RS06025 or WP_000861865.1.

Bile acid synthesis
- choloyl-CoA(4-) + H2O -> Cholate + CoA + H+ in the cytosol. Palmitoyl Coenzyme A Hydrolase, encoded by WP_000134904.1 or BCERE0009_RS10590.
- NAD+ + 5beta-cholestane-3alpha,7alpha,26-triol <-> H+ + NADH + 3alpha,7alpha-dihydroxy-5beta-cholestan-26-al in the cytosol. Alcohol Dehydrogenase Bile Acid Biosynthesis, encoded by WP_001158510.1 or WP_000644527.1 or BCERE0009_RS12480 or WP_000546051.1 or BCERE0009_RS09725 or WP_000645237.1 or BCERE0009_RS14055 or BCERE0009_RS20395.

Lipoate metabolism
- ATP + Lipoate <-> lipoyl-AMP(1-) + Diphosphate in the cytosol. RE1944 (EC 2.3.1.65), encoded by BCERE0009_RS05070.

Carbon fixation in photosynthetic organisms
- H2O + Sedoheptulose 1,7-bisphosphate -> phosphate + Sedoheptulose 7-phosphate in the cytosol. Sedoheptulose 1,7-bisphosphate 1-phosphohydrolase, encoded by WP_000861849.1.

Others
- ATP + Dephospho-CoA + H+ <-> Adenine + 2-(5-triphosphoribosyl)-3-dephospho-CoA in the cytosol. triphosphoribosyl-dephospho-CoA synthase, encoded by WP_000517536.1 or BCERE0009_RS25165 or BCERE0009_RS17970.
- H2O + Peptide-L-methionine + Oxidized thioredoxin <-> Peptide-L-methionine (R)-S-oxide + Reduced thioredoxin in the cytosol. Peptide-methionine thioredoxin-disulfide S-oxidoreductase, encoded by BCERE0009_RS25730.